Pathway: Biosynthesis of various siderophores - Streptomyces sp. PAMC 26508
KEGG pathway strp00975
Organism: Streptomyces sp. PAMC 26508 (Prokaryotes > Bacteria > Actinomycetota > Streptomyces)
Projected from a reference pathway through KEGG orthologs, so not all of it need apply to this organism.
Class: Metabolism > Biosynthesis of other secondary metabolites

## Reactions
Links L-2,4-Diaminobutanoate and 1,3-Diaminopropane. L-2,4-Diaminobutanoate <=> 1,3-Diaminopropane + CO2 (R07650, EC 4.1.1.86). Catalysed by L-2,4-diaminobutyrate decarboxylase: desA (F750_2608).
Cadaverine + FADH2 + Oxygen <=> N-Hydroxycadaverine + FAD + H2O (R13598, EC 1.14.13.-). Catalysed by putrescine/cadaverine/1,3-diaminopropane N-hydroxylase: F750_1862, desB (F750_2609).
N-Hydroxycadaverine + Succinyl-CoA <=> N1-Hydroxy-N1-succinylcadaverine + CoA (R13599, EC 2.3.1.-). Catalysed by hydroxycadaverine acyltransferase: desC (F750_2610).

## Other genes on the map
desD (F750_2611): desferrioxamine E biosynthesis protein DesD @ Siderophore synthetase superfamily, group
